Model Exported from COBRA Toolbox (hongzhonglu/yeast_GEM_multi_omics_analysis): Glyoxylate and dicarboxylate metabolism
Organism: Saccharomyces cerevisiae S288C
7 reactions and 3 genes.

1. catalase
   2 hydrogen peroxide -> 2 H2O + oxygen  (cytoplasm)
   Genes: CTT1 [YGR088W]
   Note: KEGG ID curated (PR #220)

2. oxalate:CoA ligase (AMP-forming)
   ATP + CoA + Oxalate <-> AMP + diphosphate + Oxalyl-CoA  (cytoplasm)
   Genes: PCS60 [YBR222C]
   Note: added after new annotation (PR #142)

3. 2-phosphoglycolate phosphohydrolase
   H2O + 2-phosphoglycolate -> phosphate + glycolate  (cytoplasm)

4. Glycolate:NAD+ oxidoreductase
   NAD + glycolate <-> glyoxylate + H+ + NADH  (cytoplasm)
   Genes: GOR1 [YNL274C]
   Note: added after new annotation (PR #142)

5. 3-oxalomalate glyoxylate-lyase (oxaloacetate-forming)
   3-oxalomalate(3-) <-> glyoxylate + oxaloacetate  (cytoplasm)

6. seed:rxn00681
   CoA + H+ + 2-hydroxyglutarate <-> glyoxylate + H2O + propionyl-CoA  (cytoplasm)
   Note: metabolites observed in metabolomics data (PR #156) | model.S(400,3932) curated (PR #222) | model.S(601,3932) curated (PR #222) | model.S(610,3932) curated (PR #222)

7. malate/beta-methylmalate synthase
   glyoxylate + H2O + propionyl-CoA -> CoA + H+ + (2R,3S)-3-methylmalate  (cytoplasm)
   Note: metabolites observed in metabolomics data (PR #156)